BPE_RA10 (Devlin-Moyer/macaw): pyrimidine deoxyribonucleotides de novo biosynthesis I
Organism: an organism or community that the file does not name
6 reactions and 4 genes.

- ATP + dUDP => ADP + dUTP in the system. dUDP kinase (EC 2.7.4.6), encoded by BP2202.
- dUTP + H2O => dUMP + diphosphate + H+ in the system. deoxyuridine 5'-triphosphate nucleotidohydrolase;dUTPase;dUTP pyrophosphohydrolase;deoxyuridine triphosphatase;dUTP diphosphatase (EC 3.6.1.23, 3.6.1.9), encoded by BP2578.
- ATP + dTMP => ADP + dTDP in the system. thymidylate kinase;dTMP kinase (EC 2.7.4.12, 2.7.4.13, 2.7.4.9), encoded by BP1847.
- ATP + dTDP => ADP + dTTP in the system. dTDP kinase (EC 2.7.4.6), encoded by BP2202.
- CDP + Red-Thioredoxin => dCDP + Ox-Thioredoxin + H2O in the system. CDP reductase (EC 1.17.4.1), encoded by BP2983.
- ATP + dCDP => ADP + dCTP in the system. dCDP kinase (EC 2.7.4.6), encoded by BP2202.

Genes: BP2202, BP1847, BP2983, BP2578